AGORA2 Salmonella enterica subsp enterica serovar Enteritidis str 33944: Drug metabolism
Organism: Salmonella enterica subsp enterica serovar Enteritidis str 33944
8 reactions and 2 genes.

reaction | equation | compartment | EC | gene rule | PMID
AC5ASAc: 5-aminosalicylic acid acetylation | 5-Aminosalicylic Acid (Mesalamine) + Acetyl-CoA → N-Acetyl-5-Aminosalicylic Acid + Coenzyme A | cytosol | - | 997329.3.4056_48.peg | -
CAP_NRepp: Chloramphenicol Microbiota nitroreduction, periplasmatic | Chloramphenicol [periplasm] + proton [cytosol] + Nicotinamide adenine dinucleotide phosphate - reduced [cytosol] ⇌ Water [cytosol] + Nicotinamide adenine dinucleotide phosphate [cytosol] + Nitrosochloramphenicol [periplasm] | several | - | - | -
CZP_NRepp: Clonazepam Microbiota nitroreduction, periplasmatic | Clonazepam [periplasm] + 3 proton [cytosol] + 3 Nicotinamide adenine dinucleotide phosphate - reduced [cytosol] ⇌ 7-Aminoclonazepam [periplasm] + 2 Water [cytosol] + 3 Nicotinamide adenine dinucleotide phosphate [cytosol] | several | - | - | -
FCSND: Cytosine Deaminase (5-Fluorocytosine) | 5-Fluorocytosine + Water + proton → 5-Fluorouracil + Ammonium | cytosol | - | 997329.3.1013.peg | -
HKtpp: H+/K+ Gastric/Non-Gastric P-ATPase And ABC ATPase, periplasmatic | ATP [cytosol] + Water [cytosol] + potassium [periplasm] → ADP [cytosol] + proton [periplasm] + potassium [cytosol] + hydrogenphosphate [cytosol] | several | 3.6.3.10, 3.6.3.12 | - | -
ISNZDAc: 5-aminosalicylic acid acetylation | Acetyl-CoA + Isoniazid ⇌ N-Acetylisoniazid + Coenzyme A | cytosol | - | 997329.3.4056_48.peg | -
NZP_NRepp: Nitrazepam Microbiota nitroreduction, periplasmatic | 3 proton [periplasm] + 3 Nicotinamide adenine dinucleotide phosphate - reduced [cytosol] + Nitrazepam, Benzalin, Neozepam [periplasm] ⇌ 7-Amino Nitrozepam [periplasm] + 2 Water [periplasm] + 3 Nicotinamide adenine dinucleotide phosphate [cytosol] | several | - | - | -
THD2pp: NAD(P) transhydrogenase, periplasmatic | 2 proton [periplasm] + Nicotinamide adenine dinucleotide - reduced [cytosol] + Nicotinamide adenine dinucleotide phosphate [cytosol] → 2 proton [cytosol] + Nicotinamide adenine dinucleotide [cytosol] + Nicotinamide adenine dinucleotide phosphate - reduced [cytosol] | several | 1.6.1.1 | - | -

Genes: 997329.3.4056_48.peg, 997329.3.1013.peg